SRR9205996.asm1 (Gibbons-Lab/2021_microbiome_course_data): Pyrimidine catabolism
Organism: an organism or community that the file does not name
3 reactions and 1 gene.
The model file names no subsystems; reactions are grouped by the subsystem or pathway that their identifiers have in BiGG, VMH, KEGG or MetaCyc, so a group may be only a fragment of its pathway.

1. Dihydropyrimidinase (5,6-dihydrouracil), EC 3.5.2.2
   5,6-dihydrouracil + H2O → N-Carbamoyl-beta-alanine + H+  (cytosol)

2. B-ureidopropionase, EC 3.5.1.6
   N-Carbamoyl-beta-alanine + H2O + 2 H+ → Beta-Alanine + CO2 + Ammonium  (cytosol)
   Genes: k141_19_30

3. Dihydrouracil dehydrogenase (NADP), EC 1.3.1.2
   5,6-dihydrouracil + NADP+ ⇌ H+ + NADPH + Uracil  (cytosol)